filtered-Reactions.tbl (DriesClose/Validation-PaRMMoSaHN): L-cysteine biosynthesis III (from L-homocysteine)
Organism: an organism or community that the file does not name
6 reactions and 5 genes.

reaction | equation | compartment | EC | gene rule | PMID
L-cystathionine cysteine-lyase (deaminating; 2-oxobutanoate-forming) | H2O + Cystathionine -> NH3 + 2-Oxobutyrate + L-Cysteine | cytosol | 4.4.1.1, 4.2.1.15 | BCPNCO_02180 | -
L-Cysteine hydrogen-sulfide-lyase (deaminating; pyruvate-forming) | H2O + L-Cysteine -> H+ + Pyruvate + NH3 + H2S | cytosol | 4.4.1.1, 4.2.1.15 | BCPNCO_00570 or BCPNCO_02180 or BCPNCO_02185 or BCPNCO_04915 or BCPNCO_14250 | -
L-Cystine L-Cysteine-lyase (deaminating) | H2O + L-Cystine <-> Pyruvate + NH3 + Thiocysteine | cytosol | 4.4.1.1, 4.2.1.15 | BCPNCO_00570 or BCPNCO_02180 or BCPNCO_02185 or BCPNCO_04915 or BCPNCO_14250 | -
Selenomethionine methanethiol-lyase (deaminating) | H2O + Selenomethionine <-> NH3 + 2-Oxobutyrate + Methaneselenol | cytosol | 4.4.1.11 | BCPNCO_00570 or BCPNCO_02180 or BCPNCO_02185 or BCPNCO_04915 or BCPNCO_14250 | -
Selenocystathionine Lysteine-lyase (deaminating) | H2O + Selenocystathionine <-> NH3 + 2-Oxobutyrate + Selenocysteine | cytosol | 4.4.1.1, 4.2.1.15 | BCPNCO_02180 | -
2-Aminobut-2-enoate aminohydrolase (spontaneous) | H2O + 2-Aminobut-2-enoate -> NH3 + 2-Oxobutyrate | cytosol | 4.4.1.2 | BCPNCO_00570 or BCPNCO_02180 or BCPNCO_02185 or BCPNCO_04915 or BCPNCO_14250 | -

Genes: BCPNCO_00570, BCPNCO_02180, BCPNCO_02185, BCPNCO_04915, BCPNCO_14250